TcruziCLBrener (maureencarey/paradigm): R Group Synthesis
Organism: an organism or community that the file does not name
3 reactions.
The model file names no subsystems; reactions are grouped by the subsystem or pathway that their identifiers have in BiGG, VMH, KEGG or MetaCyc, so a group may be only a fragment of its pathway.

1. R group artificial flux
   0.625 CoA [mitochondrion] + Hexacosanoyl CoA n C260CoA [cytoplasm] → 1.625 R group 5 Coenzyme A [cytoplasm]

2. R total flux
   R group 5 Coenzyme A → Rtotalcoa c  (cytoplasm)

3. R group to palmitate conversion
   Rtotalcoa c → Palmitoyl-CoA (n-C16:0CoA)  (cytoplasm)